Linoleate metabolism in Homo sapiens
Subsystem of HOP92 (SysBioChalmers/EnzymeConstrained_humanModels), a genome-scale metabolic model of Homo sapiens. It holds 9 reactions and 11 genes.

1. HMR_2441, EC 1.11.1.9
   13(S)-HPODE + H+ + NADPH -> 13(S)-HODE + H2O + NADP+  (cytosol)
   Genes: PRDX6 or GPX8 or GPX4 or GPX3 or GPX1

2. HMR_2455, EC 1.14.14.1
   H+ + linoleate + NADPH + O2 -> 9(10)-EpOME + H2O + NADP+  (cytosol)
   Genes: CYP1B1 or CYP1A1 or CYP2U1 or CYP2S1

3. HMR_2459, EC 3.3.2.9, 3.3.2.10
   9(10)-EpOME + H2O <-> 9,10-hydroxyoctadec-12(Z)-enoate  (cytosol)
   Genes: EPHX2 or EPHX1
   Evidence: PMID 10933884

4. HMR_2456, EC 1.14.14.1
   H+ + linoleate + NADPH + O2 -> 9(10)-EpOME + H2O + NADP+  (endoplasmic reticulum)
   Genes: CYP1B1 or CYP1A1 or CYP2U1 or CYP2S1

5. HMR_2460, EC 3.3.2.9, 3.3.2.10
   9(10)-EpOME + H2O <-> 9,10-hydroxyoctadec-12(Z)-enoate  (endoplasmic reticulum)
   Genes: EPHX2 or EPHX1
   Evidence: PMID 10933884

6. Unspecific Monooxygenase, EC 1.14.14.1
   H+ + linoleate + NADPH + O2 -> 12(13)-EpOME + H2O + NADP+  (cytosol)
   Genes: CYP1B1 or CYP1A1 or CYP2U1 or CYP2S1

7. HMR_2465, EC 3.3.2.9, 3.3.2.10
   12(13)-EpOME + H2O <-> 12,13-hydroxyoctadec-9(z)-enoate  (cytosol)
   Genes: EPHX2 or EPHX1
   Evidence: PMID 10933884

8. HMR_2458, EC 1.14.14.1
   H+ + linoleate + NADPH + O2 -> 12(13)-EpOME + H2O + NADP+  (endoplasmic reticulum)
   Genes: CYP1B1 or CYP1A1 or CYP2U1 or CYP2S1

9. HMR_2466, EC 3.3.2.9, 3.3.2.10
   12(13)-EpOME + H2O <-> 12,13-hydroxyoctadec-9(z)-enoate  (endoplasmic reticulum)
   Genes: EPHX2 or EPHX1
   Evidence: PMID 10933884

Genes: PRDX6, GPX8, GPX4, GPX3, GPX1, CYP1B1, CYP1A1, CYP2U1, CYP2S1, EPHX2, EPHX1